One subsystem of Andres (Talon-Jost/SynCom), a genome-scale metabolic model of an organism or community that the file does not name: 3 reactions and 1 gene.

1. rxn04674, EC 2.1.1.163
   S-Adenosyl-L-methionine + Demethylphylloquinone → H+ + S-Adenosyl-homocysteine + Vitamin K1  (cytosol)
   Genes: gnl_DSMZ_unitig_0_quiver_consensus_505190_504423

2. S-adenosylmethione:2-demthylmenaquinole methyltransferase (menaquinone 8), EC 2.1.1.163
   S-Adenosyl-L-methionine + 2-Demethylmenaquinol 8 → H+ + S-Adenosyl-homocysteine + Menaquinol 8  (cytosol)
   Genes: gnl_DSMZ_unitig_0_quiver_consensus_505190_504423

3. RXN-9220, EC 2.1.1.163
   S-Adenosyl-L-methionine + 2-[(2E,6E,10E,14E,18E)-3,7,11,15,19,23-hexamethyltetracosa-2,6,10,14,18,22-hexaen-1-yl]naphthalene-1,4-diol → H+ + S-Adenosyl-homocysteine + Menaquinol6  (cytosol)
   Genes: gnl_DSMZ_unitig_0_quiver_consensus_505190_504423

Subsystem: menaquinol-13 biosynthesis